Pathway: Glyoxylate and dicarboxylate metabolism - Brachyspira hyodysenteriae JR80
KEGG pathway bhyj00630
Organism: Brachyspira hyodysenteriae JR80 (Prokaryotes > Bacteria > Spirochaetota > Brachyspira)
The steps and any description are KEGG's general ones. This genome's genes are matched to them by orthology.
Only part of this genome's gene assignments is listed here.
Class: Metabolism > Carbohydrate metabolism

Reactions
* 2-Phosphoglycolate => Glycolate. 2-Phosphoglycolate + H2O <=> Glycolate + Orthophosphate (R01334, EC 3.1.3.18). Catalysed by phosphoglycolate phosphatase: JR80WH_000616.
* Glycine => L-Serine. 5,10-Methylenetetrahydrofolate + Glycine + H2O <=> Tetrahydrofolate + L-Serine (R00945, EC 2.1.2.1). Catalysed by glycine hydroxymethyltransferase: glyA (JR80WH_002187).
